Reactions with no subsystem in Bacillus cereus (strain AH820) (part 72 of 76)
Subsystem of Path2Models BMID000000140499, a genome-scale metabolic model of Bacillus cereus (strain AH820). It holds 771 reactions and 20000 genes.

reaction | equation | compartment | EC | gene rule | PMID
RXN-14007 | 1-methylthio-xylulose 5-phosphate: C6H11O7PS + 2 H(+) <-> 1-deoxy-D-xylulose 5-phosphate(2-) + methanethiol | intracellular | - | - | -
L-phenylalanine,tetrahydrobiopterin:oxygen oxidoreductase(4-hydroxylating) | 5,6,7,8-tetrahydrobiopterin + dioxygen + L-phenylalanine <-> 4a-hydroxytetrahydrobiopterin + L-tyrosine zwitterion | intracellular | 1.14.16.1 | MetaCyc_GHSL_4452_MONOMER | -
RXN-13908 | 10-formyltetrahydrofolate-4a-carbinolamine: C20H21N7O8 <-> q-10-formyldihydrofolate: C20H19N7O7 + H2O | intracellular | - | MetaCyc_GHSL_4453_MONOMER | -
MNXR37809_i | 2 H(+) + dioxygen + L-tryptophan zwitterion <-> N-formylkynurenine | intracellular | 1.13.11.11, 1.13.11.52 | MetaCyc_GHSL_2772_MONOMER | -
MNXR61914_i | 2 H2O + 4 ferricytochrome c <-> 4 a reduced c-type cytochrome + dioxygen | intracellular | 1.9.3.1 | MetaCyc_GHSL_3969_MONOMER or MetaCyc_GHSL_3970_MONOMER or MetaCyc_GHSL_3971_MONOMER or MetaCyc_GHSL_3972_MONOMER | -
MNXR61999_i | (S)-lactate + 2 ferricytochrome c <-> 2 a reduced c-type cytochrome + pyruvate | intracellular | 1.1.2.3 | MetaCyc_GHSL_5120_MONOMER | -
2-Acetolactate pyruvate-lyase (carboxylating) | pyruvate + 2-Hydroxyethyl-ThPP <-> H(+) + 2-acetyllactate + Thiamine diphosphate | intracellular | 2.2.1.6 | BCAH820_0958 or BCAH820_1488 or BCAH820_1489 or BCAH820_1888 or BCAH820_1889 | -
MNXR57101_i | H(+) + AMP + Thiamine diphosphate <-> ATP + thiamine(1+) | intracellular | 2.7.6.2 | MetaCyc_GHSL_3886_MONOMER | -
MNXR5047_i | H2O + thiamine(1+) monophosphate(2-) <-> thiamine(1+) + phosphate | intracellular | 3.1.3.2 | - | -
MNXR22557_i | pyruvate + hydroxylamine <-> H2O + pyruvate oxime | intracellular | - | - | -
MNXR61613_i | pyruvate + 3'-phospho-L-histidine <-> a [protein]-L-histidine + phosphoenolpyruvate | intracellular | 2.7.3.9 | MetaCyc_GHSL_4081_MONOMER | -
MNXR62005_i | 3'-phospho-L-histidine + alpha-lactose <-> lactose 6-phosphate + a [protein]-L-histidine | intracellular | 2.7.1.69 | MetaCyc_GHSL_696_MONOMER or MetaCyc_GHSL_895_MONOMER or MetaCyc_GHSL_896_MONOMER or MetaCyc_GHSL_930_MONOMER or MetaCyc_GHSL_4083_MONOMER or MetaCyc_GHSL_5313_MONOMER or MetaCyc_GHSL_5314_MONOMER or MetaCyc_GHSL_5318_MONOMER or MetaCyc_GHSL_5319_MONOMER or MetaCyc_GHSL_5320_MONOMER | -
MNXR61950_i | H2O + a [protein]-L-histidine + D-fructofuranose 1-phosphate(2-) <-> keto-D-fructose + 3'-phospho-L-histidine | intracellular | 2.7.1.69 | MetaCyc_GHSL_696_MONOMER or MetaCyc_GHSL_895_MONOMER or MetaCyc_GHSL_896_MONOMER or MetaCyc_GHSL_930_MONOMER or MetaCyc_GHSL_4083_MONOMER or MetaCyc_GHSL_5313_MONOMER or MetaCyc_GHSL_5314_MONOMER or MetaCyc_GHSL_5318_MONOMER or MetaCyc_GHSL_5319_MONOMER or MetaCyc_GHSL_5320_MONOMER | -
MNXR61610_i | sucrose + 3'-phospho-L-histidine <-> a [protein]-L-histidine + sugar phosphate | intracellular | 2.7.1.69 | MetaCyc_GHSL_696_MONOMER or MetaCyc_GHSL_895_MONOMER or MetaCyc_GHSL_896_MONOMER or MetaCyc_GHSL_930_MONOMER or MetaCyc_GHSL_4083_MONOMER or MetaCyc_GHSL_5313_MONOMER or MetaCyc_GHSL_5314_MONOMER or MetaCyc_GHSL_5318_MONOMER or MetaCyc_GHSL_5319_MONOMER or MetaCyc_GHSL_5320_MONOMER | -
MNXR19579_i | H(+) + a protein N-phospho-L-histidine + ADP <-> ATP + a [protein]-L-histidine | intracellular | 2.7.13.3 | MetaCyc_GHSL_303_MONOMER or MetaCyc_GHSL_625_MONOMER or MetaCyc_GHSL_638_MONOMER or MetaCyc_GHSL_642_MONOMER or MetaCyc_GHSL_650_MONOMER or MetaCyc_GHSL_717_MONOMER or MetaCyc_GHSL_829_MONOMER or MetaCyc_GHSL_1015_MONOMER or MetaCyc_GHSL_1083_MONOMER or MetaCyc_GHSL_1208_MONOMER or MetaCyc_GHSL_1401_MONOMER or MetaCyc_GHSL_1435_MONOMER or MetaCyc_GHSL_1440_MONOMER or MetaCyc_GHSL_1541_MONOMER or MetaCyc_GHSL_1565_MONOMER or MetaCyc_GHSL_1581_MONOMER or MetaCyc_GHSL_1863_MONOMER or MetaCyc_GHSL_2302_MONOMER or MetaCyc_GHSL_2329_MONOMER or MetaCyc_GHSL_2586_MONOMER or MetaCyc_GHSL_2666_MONOMER or MetaCyc_GHSL_2674_MONOMER or MetaCyc_GHSL_3221_MONOMER or MetaCyc_GHSL_3249_MONOMER or MetaCyc_GHSL_3270_MONOMER or MetaCyc_GHSL_3665_MONOMER or MetaCyc_GHSL_4038_MONOMER or MetaCyc_GHSL_4662_MONOMER or MetaCyc_GHSL_4716_MONOMER or MetaCyc_GHSL_4800_MONOMER or MetaCyc_GHSL_4908_MONOMER or MetaCyc_GHSL_4944_MONOMER or MetaCyc_GHSL_4962_MONOMER or MetaCyc_GHSL_4975_MONOMER or MetaCyc_GHSL_5159_MONOMER or MetaCyc_GHSL_5367_MONOMER or MetaCyc_GHSL_5460_MONOMER or MetaCyc_GHSL_5552_MONOMER or MetaCyc_GHSL_5586_MONOMER | -
Phosphoenolpyruvate:glycerone phosphotransferase | pyruvate + glycerone phosphate <-> glycerone + phosphoenolpyruvate | intracellular | 2.7.1.121 | MetaCyc_GHSL_1060_MONOMER | -
MNXR62000_i | pyruvate + AH2 <-> (S)-lactate + an oxidized electron acceptor | intracellular | - | MetaCyc_GHSL_5120_MONOMER | -
MNXR55347_i | diphosphate(3-) + AMP + α-linolenoyl-CoA <-> CoA + ATP + alpha-linolenate | intracellular | 6.2.1.3 | MetaCyc_GHSL_976_MONOMER or MetaCyc_GHSL_1180_MONOMER or MetaCyc_GHSL_1978_MONOMER or MetaCyc_GHSL_2031_MONOMER or MetaCyc_GHSL_3053_MONOMER or MetaCyc_GHSL_3652_MONOMER or MetaCyc_GHSL_4651_MONOMER | -
MNXR24844_i | ATP + a tRNA precursor + 2 CTP(3-) <-> 3 diphosphate(3-) + a tRNA containing a 3' CCA end | intracellular | 2.7.7.72 | MetaCyc_GHSL_1641_MONOMER | -
MNXR63945_i | H(+) + diphosphate(3-) + GTP <-> H(+) + guanosine 3'-diphosphate 5'-triphosphate + H2O | intracellular | 3.1.7.2 | MetaCyc_GHSL_4501_MONOMER | -
MNXR62726_i | diphosphate(3-) + AMP + eicosapentaenoyl-CoA <-> CoA + all-cis-5,8,11,14,17-icosapentaenoate + ATP | intracellular | 6.2.1.3 | MetaCyc_GHSL_976_MONOMER or MetaCyc_GHSL_1180_MONOMER or MetaCyc_GHSL_1978_MONOMER or MetaCyc_GHSL_2031_MONOMER or MetaCyc_GHSL_3053_MONOMER or MetaCyc_GHSL_3652_MONOMER or MetaCyc_GHSL_4651_MONOMER | -
MNXR62383_i | Geranylgeranyl diphosphate + 3 Isopentenyl diphosphate <-> 3 diphosphate(3-) + all-trans-Heptaprenyl diphosphate | intracellular | 2.5.1.- | MetaCyc_GHSL_1617_MONOMER | -
MNXR37180_i | CoA + 1-O-acetylmaltose <-> acetyl-CoA(4-) + beta-maltose | intracellular | 2.3.1.79 | MetaCyc_GHSL_3390_MONOMER | -
MNXR62565_i | starch + H2O <-> D-glucopyranose + linear maltodextrin + beta-maltose | intracellular | 3.2.1.- | MetaCyc_GHSL_1249_MONOMER or MetaCyc_GHSL_4046_MONOMER | -
MNXR61690_i | alpha,alpha-trehalose + linear maltodextrin <-> a maltooligosyl-trehalose | intracellular | 3.2.1.141 | MetaCyc_GHSL_1249_MONOMER or MetaCyc_GHSL_4046_MONOMER | -
MNXR61837_i | linear maltodextrin <-> a maltooligosyl-trehalose | intracellular | 5.4.99.15 | - | -
1,4-alpha-D-Glucan:orthophosphate alpha-D-glucosyltransferase | linear maltodextrin + phosphate <-> linear maltodextrin + alpha-D-glucose 1-phosphate(2-) | intracellular | 2.4.1.1 | MetaCyc_GHSL_5263_MONOMER or MetaCyc_GHSL_4989_MONOMER | -
MNXR63227_i | H2O + glycogen <-> linear maltodextrin | intracellular | 3.2.1.68 | - | -
MNXR61973_i | limit dextrin + alpha-D-glucose 1-phosphate(2-) <-> glycogen + phosphate | intracellular | 2.4.1.1 | MetaCyc_GHSL_5263_MONOMER or MetaCyc_GHSL_4989_MONOMER | -
MNXR22897_i | glycogen <-> a glucosylated glycogenin | intracellular | 2.4.1.18 | - | -
MNXR37145_i | alpha-maltotetraose + alpha-D-glucose 1-phosphate(2-) <-> glycogen + phosphate | intracellular | 2.4.1.1 | MetaCyc_GHSL_5263_MONOMER or MetaCyc_GHSL_4989_MONOMER | -
MNXR61970_i | alpha-D-glucose <-> glycogen | intracellular | 2.4.1.18 | MetaCyc_GHSL_4993_MONOMER | -
MNXR37629_i | a long-linear glucan + phosphate <-> a long-linear glucan + alpha-D-glucose 1-phosphate(2-) | intracellular | 2.4.1.1 | MetaCyc_GHSL_5263_MONOMER or MetaCyc_GHSL_4989_MONOMER | -
MNXR22479_i | a large-branched glucan + H2O <-> a long-linear glucan | intracellular | 3.2.1.41 | MetaCyc_GHSL_2750_MONOMER or MetaCyc_GHSL_4832_MONOMER | -
MNXR22480_i | H2O + a long-linear glucan <-> a short glucan | intracellular | 3.2.1.1 | MetaCyc_GHSL_1249_MONOMER or MetaCyc_GHSL_4046_MONOMER or MetaCyc_GHSL_3521_MONOMER | -
MNXR37560_i | a linear malto-oligosaccharide + phosphate <-> a linear malto-oligosaccharide + alpha-D-glucose 1-phosphate(2-) | intracellular | 2.4.1.1 | MetaCyc_GHSL_5263_MONOMER or MetaCyc_GHSL_4989_MONOMER | -
MNXR37839_i | alpha-D-glucose 1-phosphate(2-) <-> a debranched limit dextrin + phosphate | intracellular | 2.4.1.1 | MetaCyc_GHSL_5263_MONOMER or MetaCyc_GHSL_4989_MONOMER | -
MNXR63884_i | H2O + limit dextrin <-> alpha-maltotetraose + a debranched limit dextrin | intracellular | 3.2.1.33 | MetaCyc_GHSL_4832_MONOMER | -
MNXR39737_i | alpha-maltotriose + alpha-D-glucose 1-phosphate(2-) <-> alpha-maltotetraose + phosphate | intracellular | 2.4.1.1 | MetaCyc_GHSL_5263_MONOMER or MetaCyc_GHSL_4989_MONOMER | -
MNXR39730_i | beta-D-glucose + alpha-maltotetraose <-> alpha-maltotriose + beta-maltose | intracellular | 2.4.1.25 | - | -
MNXR39720_i | H2O + alpha-maltotriose <-> beta-maltose + alpha-D-glucose | intracellular | 3.2.1.20 | MetaCyc_GHSL_4046_MONOMER | -
MNXR61672_i | starch + H2O <-> glucose + beta-maltose | intracellular | 3.2.1.1 | MetaCyc_GHSL_1249_MONOMER or MetaCyc_GHSL_4046_MONOMER or MetaCyc_GHSL_3521_MONOMER | -
MNXR61869_i | H2O + alpha-D-glucose <-> alpha-maltopentaose + alpha-D-glucose | intracellular | 3.2.1.1 | MetaCyc_GHSL_1249_MONOMER or MetaCyc_GHSL_4046_MONOMER or MetaCyc_GHSL_3521_MONOMER | -
MNXR63373_i | alpha-D-glucose <-> starch | intracellular | 2.4.1.18 | MetaCyc_GHSL_4993_MONOMER | -
MNXR22478_i | starch + H2O <-> a large-branched glucan | intracellular | 3.2.1.1 | MetaCyc_GHSL_1249_MONOMER or MetaCyc_GHSL_4046_MONOMER or MetaCyc_GHSL_3521_MONOMER | -
MNXR61734_i | H2O + alpha-D-glucose <-> alpha-maltohexaose + alpha-D-glucose | intracellular | 3.2.1.1, 3.2.1.98 | MetaCyc_GHSL_1249_MONOMER or MetaCyc_GHSL_4046_MONOMER or MetaCyc_GHSL_3521_MONOMER | -
MNXR61972_i | ADP + alpha-D-glucose <-> ADP-D-glucose + alpha-D-glucose | intracellular | 2.4.1.21 | MetaCyc_GHSL_4990_MONOMER | -
MNXR63885_i | phosphate + alpha-D-glucose <-> alpha-D-glucose 1-phosphate(2-) + alpha-D-glucose | intracellular | 2.4.1.1 | MetaCyc_GHSL_5263_MONOMER or MetaCyc_GHSL_4989_MONOMER | -
MNXR37313_i | beta-D-glucose 1-phosphate(2-) <-> alpha-D-glucose 1-phosphate(2-) | intracellular | - | - | -
D-Glucose-1-phosphate phosphohydrolase | H2O + alpha-D-glucose 1-phosphate(2-) <-> D-glucopyranose + phosphate | intracellular | 3.1.3.10 | - | -
MNXR59098_i | H2O + pullulans <-> alpha-maltotriose | intracellular | 3.2.1.135, 3.2.1.41, 3.2.1.54 | MetaCyc_GHSL_2750_MONOMER or MetaCyc_GHSL_4832_MONOMER | -
Acetyl-CoA:2-deoxystreptamine-antibiotic N3'-acetyltransferase | CoA + N(3')-acetyl-2-deoxystreptamine antibiotic <-> a 2-deoxystreptamine antibiotic + acetyl-CoA(4-) | intracellular | 2.3.1.81 | MetaCyc_GHSL_2942_MONOMER | -
MNXR63950_i | CoA + 3-oxo-5,6-dehydrosuberyl-CoA <-> acetyl-CoA(4-) + 2,3-dehydroadipyl-CoA | intracellular | 2.3.1.16, 2.3.1.n11 | MetaCyc_GHSL_4056_MONOMER | -
MNXR63951_i | H2O + 2,3-dehydroadipyl-CoA <-> 3-hydroxyadipyl-CoA | intracellular | 4.2.1.17 | MetaCyc_GHSL_990_MONOMER or MetaCyc_GHSL_2577_MONOMER or MetaCyc_GHSL_3550_MONOMER or MetaCyc_GHSL_4649_MONOMER | -
MNXR21692_i | H(+) + CoA + Nβ-acetylstreptothricin F <-> acetyl-CoA(4-) + streptothricin F | intracellular | - | MetaCyc_GHSL_3205_MONOMER | -
MNXR1597_i | H(+) + CoA + N(1)-acetylsperminium(3+) <-> acetyl-CoA(4-) + spermine(4+) | intracellular | 2.3.1.57, 2.6.1.29 | MetaCyc_GHSL_2070_MONOMER or MetaCyc_GHSL_3223_MONOMER or MetaCyc_GHSL_5204_MONOMER | -
MNXR61995_i | CoA + 3-oxo-fatty acyl-CoA(4-) <-> acetyl-CoA(4-) + a 2,3,4-saturated fatty acyl CoA | intracellular | 2.3.1.16 | MetaCyc_GHSL_5131_MONOMER | -
MNXR4886_i | H(+) + CoA + N(1)-acetylspermidine <-> spermidine(3+) + acetyl-CoA(4-) | intracellular | 2.3.1.57 | MetaCyc_GHSL_5204_MONOMER | -
MNXR20296_i | H(+) + CoA + Aliphatic-N-Acetyl-Diamines <-> an aliphatic α,ω-diamine + acetyl-CoA(4-) | intracellular | 2.3.1.57 | MetaCyc_GHSL_2070_MONOMER or MetaCyc_GHSL_3223_MONOMER or MetaCyc_GHSL_5204_MONOMER | -
MNXR19372_i | CoA + a ribosomal protein-N-acetyl-L-alanine <-> acetyl-CoA(4-) + a ribosomal protein-L-alanine | intracellular | 2.3.1.128 | MetaCyc_GHSL_292_MONOMER | -
2-amino-4-ketopentanoate thiolase | CoA + 2-amino-4-oxopentanoic acid zwitterion <-> D-alanine zwitterion + acetyl-CoA(4-) | intracellular | 2.3.1.- | - | -
MNXR61853_i | CoA + a [methyl-Co(III) corrinoid Fe-S protein] + carbon monoxide <-> acetyl-CoA(4-) + a [Co(I) corrinoid Fe-S protein] | intracellular | 2.3.1.169 | MetaCyc_GHSL_4776_MONOMER | -
MNXR22325_i | CoA + 3,22-dioxochol-4-en-24-oyl-CoA <-> acetyl-CoA(4-) + 3-oxo-23,24-bisnorchol-4-en-22-oyl-CoA | intracellular | 2.3.1.16 | MetaCyc_GHSL_5131_MONOMER | -
MNXR35070_i | D-alanine zwitterion + UDP-N-acetylmuramoyl-L-alanyl-γ-D-glutamyl-L-lysyl-D-alanine <-> UDP-N-acetylmuramoyl-L-alanyl-gamma-D-glutamyl-L-lysyl-D-alanyl-D-alanine(3-) + H2O | intracellular | 3.4.17.14 | MetaCyc_GHSL_1375_MONOMER or MetaCyc_GHSL_1573_MONOMER or MetaCyc_GHSL_2114_MONOMER or MetaCyc_GHSL_2554_MONOMER or MetaCyc_GHSL_2585_MONOMER or MetaCyc_GHSL_2690_MONOMER or MetaCyc_GHSL_4639_MONOMER or MetaCyc_GHSL_4974_MONOMER or MetaCyc_GHSL_5134_MONOMER or MetaCyc_GHSL_5499_MONOMER | -
MNXR26369_i | H(+) + UDP-N-acetylmuramoyl-L-alanyl-gamma-D-glutamyl-L-lysyl-D-alanyl-D-alanine(3-) + ADP + phosphate <-> ATP + D-alanyl-D-alanine + UDP-N-acetylmuramoyl-L-alanyl-D-gamma-glutamyl-L-lysine(3-) | intracellular | 6.3.2.10 | MetaCyc_GHSL_263_MONOMER | -
MNXR36198_i | UDP-N-acetylmuramoyl-L-alanyl-gamma-D-glutamyl-L-lysyl-D-alanyl-D-alanine(3-) + ditrans,octacis-undecaprenyl phosphate <-> undecaprenyldiphosphonato-N-acetylmuramoyl-L-alanyl-D-gamma-glutamyl-L-lysyl-D-alanyl-D-alanine + UMP(2-) | intracellular | 2.7.8.13 | MetaCyc_GHSL_3941_MONOMER | -
RXN-14025 | UMP(2-) + H2O <-> uridine + phosphate | intracellular | - | MetaCyc_GHSL_3184_MONOMER or MetaCyc_GHSL_3718_MONOMER or MetaCyc_GHSL_4137_MONOMER or MetaCyc_GHSL_5094_MONOMER | -
MNXR37391_i | ditrans,octacis-undecaprenyl phosphate + UDP-N-acetylmuramoyl-L-alanyl-γ-D-glutamyl-L-lysyl-D-alanine <-> N-acetylmuramoyl-L-alanyl-γ-D-glutamyl-L-lysyl- D-alanyl-diphosphoundecaprenol + UMP(2-) | intracellular | 2.7.8.13 | MetaCyc_GHSL_3941_MONOMER | -
MNXR62354_i | H(+) + N-acetylmuramoyl-L-alanyl-D-glutamyl-L-lysyl-D-alanine-diphosphoundecaprenyl-N-acetylglucosamine + UDP <-> N-acetylmuramoyl-L-alanyl-γ-D-glutamyl-L-lysyl- D-alanyl-diphosphoundecaprenol + UDP-N-acetyl-alpha-D-glucosamine(2-) | intracellular | 2.4.1.227 | MetaCyc_GHSL_3938_MONOMER or MetaCyc_GHSL_4286_MONOMER | -
MNXR62356_i | H(+) + a peptidoglycan tetramer with L,D cross-links (L-lys-D-Asn-L-Lys) + 4 D-alanine zwitterion + Undecaprenyl diphosphate <-> 2 a peptidoglycan dimer (tetrapeptide) + 3 H2O | intracellular | 3.4.16.- | MetaCyc_GHSL_3251_MONOMER | -
MNXR21182_i | 4 H2O + 2 a peptidoglycan dimer (mycobacteria) <-> H(+) + a peptidoglycan with D,D cross-links (mycobacteria) + 4 D-alanine zwitterion + ω, mono-trans,octa-cis-decaprenyl diphosphate | intracellular | - | - | -
MNXR21372_i | H(+) + ω, mono-trans,octa-cis-decaprenyl diphosphate + a peptidoglycan dimer (mycobacteria) <-> 2 N-acetylglucosamine--N-acetylmuramyl-(pentapeptide) pyrophosphoryl-decaprenol | intracellular | 2.4.1.- | - | -
MNXR21181_i | 4 H2O + 2 a peptidoglycan dimer (mycobacteria) <-> H(+) + a peptidoglycan with L,D cross-links (mycobacteria) + 4 D-alanine zwitterion + ω, mono-trans,octa-cis-decaprenyl diphosphate | intracellular | - | - | -
MNXR62278_i | H(+) + a peptidoglycan with D,D cross-link (S. aureus) + 4 D-alanine zwitterion + Undecaprenyl diphosphate <-> 2 a peptidoglycan dimer (S. aureus) + 3 H2O | intracellular | 3.4.16.4 | MetaCyc_GHSL_1375_MONOMER or MetaCyc_GHSL_1573_MONOMER or MetaCyc_GHSL_2114_MONOMER or MetaCyc_GHSL_2554_MONOMER or MetaCyc_GHSL_2585_MONOMER or MetaCyc_GHSL_2690_MONOMER or MetaCyc_GHSL_4639_MONOMER or MetaCyc_GHSL_4974_MONOMER or MetaCyc_GHSL_5134_MONOMER or MetaCyc_GHSL_5499_MONOMER or MetaCyc_GHSL_14_MONOMER or MetaCyc_GHSL_14_MONOMER_100 or MetaCyc_GHSL_14_MONOMER_101 or MetaCyc_GHSL_14_MONOMER_102 or MetaCyc_GHSL_14_MONOMER_103 or MetaCyc_GHSL_14_MONOMER_104 or MetaCyc_GHSL_14_MONOMER_105 or MetaCyc_GHSL_14_MONOMER_106 or MetaCyc_GHSL_14_MONOMER_107 or MetaCyc_GHSL_14_MONOMER_108 or MetaCyc_GHSL_14_MONOMER_109 or MetaCyc_GHSL_14_MONOMER_110 or MetaCyc_GHSL_14_MONOMER_111 or MetaCyc_GHSL_14_MONOMER_112 or MetaCyc_GHSL_14_MONOMER_113 or MetaCyc_GHSL_14_MONOMER_114 or MetaCyc_GHSL_14_MONOMER_115 or MetaCyc_GHSL_14_MONOMER_116 or MetaCyc_GHSL_14_MONOMER_117 or MetaCyc_GHSL_14_MONOMER_118 or MetaCyc_GHSL_14_MONOMER_119 or MetaCyc_GHSL_14_MONOMER_120 or MetaCyc_GHSL_14_MONOMER_121 or MetaCyc_GHSL_14_MONOMER_122 or MetaCyc_GHSL_14_MONOMER_123 or MetaCyc_GHSL_14_MONOMER_124 or MetaCyc_GHSL_14_MONOMER_125 or MetaCyc_GHSL_14_MONOMER_126 or MetaCyc_GHSL_14_MONOMER_127 or MetaCyc_GHSL_14_MONOMER_128 or MetaCyc_GHSL_14_MONOMER_129 or MetaCyc_GHSL_14_MONOMER_130 or MetaCyc_GHSL_14_MONOMER_131 or MetaCyc_GHSL_14_MONOMER_132 or MetaCyc_GHSL_14_MONOMER_133 or MetaCyc_GHSL_14_MONOMER_134 or MetaCyc_GHSL_14_MONOMER_135 or MetaCyc_GHSL_14_MONOMER_136 or MetaCyc_GHSL_14_MONOMER_137 or MetaCyc_GHSL_14_MONOMER_138 or MetaCyc_GHSL_14_MONOMER_139 or MetaCyc_GHSL_14_MONOMER_140 or MetaCyc_GHSL_14_MONOMER_141 or MetaCyc_GHSL_14_MONOMER_142 or MetaCyc_GHSL_14_MONOMER_143 or MetaCyc_GHSL_14_MONOMER_144 or MetaCyc_GHSL_14_MONOMER_145 or MetaCyc_GHSL_14_MONOMER_146 or MetaCyc_GHSL_14_MONOMER_147 or MetaCyc_GHSL_14_MONOMER_148 or MetaCyc_GHSL_14_MONOMER_149 or MetaCyc_GHSL_14_MONOMER_150 or MetaCyc_GHSL_14_MONOMER_151 or MetaCyc_GHSL_14_MONOMER_152 or MetaCyc_GHSL_14_MONOMER_153 or MetaCyc_GHSL_14_MONOMER_154 or MetaCyc_GHSL_14_MONOMER_155 or MetaCyc_GHSL_14_MONOMER_156 or MetaCyc_GHSL_14_MONOMER_157 or MetaCyc_GHSL_14_MONOMER_158 or MetaCyc_GHSL_14_MONOMER_159 or MetaCyc_GHSL_14_MONOMER_160 or MetaCyc_GHSL_14_MONOMER_161 or MetaCyc_GHSL_14_MONOMER_162 or MetaCyc_GHSL_14_MONOMER_163 or MetaCyc_GHSL_14_MONOMER_164 or MetaCyc_GHSL_14_MONOMER_165 or MetaCyc_GHSL_14_MONOMER_166 or MetaCyc_GHSL_14_MONOMER_167 or MetaCyc_GHSL_14_MONOMER_168 or MetaCyc_GHSL_14_MONOMER_169 or MetaCyc_GHSL_14_MONOMER_170 or MetaCyc_GHSL_14_MONOMER_171 or MetaCyc_GHSL_14_MONOMER_172 or MetaCyc_GHSL_14_MONOMER_173 or MetaCyc_GHSL_14_MONOMER_174 or MetaCyc_GHSL_14_MONOMER_175 or MetaCyc_GHSL_14_MONOMER_176 or MetaCyc_GHSL_14_MONOMER_177 or MetaCyc_GHSL_14_MONOMER_178 or MetaCyc_GHSL_14_MONOMER_179 or MetaCyc_GHSL_14_MONOMER_180 or MetaCyc_GHSL_14_MONOMER_181 or MetaCyc_GHSL_14_MONOMER_182 or MetaCyc_GHSL_14_MONOMER_183 or MetaCyc_GHSL_14_MONOMER_184 or MetaCyc_GHSL_14_MONOMER_185 or MetaCyc_GHSL_14_MONOMER_186 or MetaCyc_GHSL_14_MONOMER_187 or MetaCyc_GHSL_14_MONOMER_188 or MetaCyc_GHSL_14_MONOMER_189 or MetaCyc_GHSL_14_MONOMER_190 or MetaCyc_GHSL_14_MONOMER_191 or MetaCyc_GHSL_14_MONOMER_192 or MetaCyc_GHSL_14_MONOMER_193 or MetaCyc_GHSL_14_MONOMER_194 or MetaCyc_GHSL_14_MONOMER_195 or MetaCyc_GHSL_14_MONOMER_196 or MetaCyc_GHSL_14_MONOMER_197 or MetaCyc_GHSL_14_MONOMER_198 or MetaCyc_GHSL_14_MONOMER_199 or MetaCyc_GHSL_14_MONOMER_200 or MetaCyc_GHSL_14_MONOMER_201 or MetaCyc_GHSL_14_MONOMER_202 or MetaCyc_GHSL_14_MONOMER_203 or MetaCyc_GHSL_14_MONOMER_204 or MetaCyc_GHSL_14_MONOMER_205 or MetaCyc_GHSL_14_MONOMER_206 or MetaCyc_GHSL_14_MONOMER_207 or MetaCyc_GHSL_14_MONOMER_208 or MetaCyc_GHSL_14_MONOMER_209 or MetaCyc_GHSL_14_MONOMER_210 or MetaCyc_GHSL_14_MONOMER_211 or MetaCyc_GHSL_14_MONOMER_212 or MetaCyc_GHSL_14_MONOMER_213 or MetaCyc_GHSL_14_MONOMER_214 or MetaCyc_GHSL_14_MONOMER_215 or MetaCyc_GHSL_14_MONOMER_216 or MetaCyc_GHSL_14_MONOMER_217 or MetaCyc_GHSL_14_MONOMER_218 or MetaCyc_GHSL_14_MONOMER_219 or MetaCyc_GHSL_14_MONOMER_220 or MetaCyc_GHSL_14_MONOMER_221 or MetaCyc_GHSL_14_MONOMER_222 or MetaCyc_GHSL_14_MONOMER_223 or MetaCyc_GHSL_14_MONOMER_224 or MetaCyc_GHSL_14_MONOMER_225 or MetaCyc_GHSL_14_MONOMER_226 or MetaCyc_GHSL_14_MONOMER_227 or MetaCyc_GHSL_14_MONOMER_228 or MetaCyc_GHSL_14_MONOMER_229 or MetaCyc_GHSL_14_MONOMER_230 or MetaCyc_GHSL_14_MONOMER_231 or MetaCyc_GHSL_14_MONOMER_232 or MetaCyc_GHSL_14_MONOMER_233 or MetaCyc_GHSL_14_MONOMER_234 or MetaCyc_GHSL_14_MONOMER_235 or MetaCyc_GHSL_14_MONOMER_236 or MetaCyc_GHSL_14_MONOMER_237 or MetaCyc_GHSL_14_MONOMER_238 or MetaCyc_GHSL_14_MONOMER_239 or MetaCyc_GHSL_14_MONOMER_240 or MetaCyc_GHSL_14_MONOMER_241 or MetaCyc_GHSL_14_MONOMER_242 or MetaCyc_GHSL_14_MONOMER_243 or MetaCyc_GHSL_14_MONOMER_244 or MetaCyc_GHSL_14_MONOMER_245 or MetaCyc_GHSL_14_MONOMER_246 or MetaCyc_GHSL_14_MONOMER_247 or MetaCyc_GHSL_14_MONOMER_248 or MetaCyc_GHSL_14_MONOMER_249 or MetaCyc_GHSL_14_MONOMER_250 or MetaCyc_GHSL_14_MONOMER_251 or MetaCyc_GHSL_14_MONOMER_252 or MetaCyc_GHSL_14_MONOMER_253 or MetaCyc_GHSL_14_MONOMER_254 or MetaCyc_GHSL_14_MONOMER_255 or MetaCyc_GHSL_14_MONOMER_256 or MetaCyc_GHSL_14_MONOMER_257 or MetaCyc_GHSL_14_MONOMER_258 or MetaCyc_GHSL_14_MONOMER_259 or MetaCyc_GHSL_14_MONOMER_260 or MetaCyc_GHSL_14_MONOMER_261 or MetaCyc_GHSL_14_MONOMER_262 or MetaCyc_GHSL_14_MONOMER_263 or MetaCyc_GHSL_14_MONOMER_264 or MetaCyc_GHSL_14_MONOMER_265 or MetaCyc_GHSL_14_MONOMER_266 or MetaCyc_GHSL_14_MONOMER_267 or MetaCyc_GHSL_14_MONOMER_268 or MetaCyc_GHSL_14_MONOMER_269 or MetaCyc_GHSL_14_MONOMER_270 or MetaCyc_GHSL_14_MONOMER_271 or MetaCyc_GHSL_14_MONOMER_272 or MetaCyc_GHSL_14_MONOMER_273 or MetaCyc_GHSL_14_MONOMER_274 or MetaCyc_GHSL_14_MONOMER_275 or MetaCyc_GHSL_14_MONOMER_276 or MetaCyc_GHSL_14_MONOMER_277 or MetaCyc_GHSL_14_MONOMER_278 or MetaCyc_GHSL_14_MONOMER_279 or MetaCyc_GHSL_14_MONOMER_280 or MetaCyc_GHSL_14_MONOMER_281 or MetaCyc_GHSL_14_MONOMER_282 or MetaCyc_GHSL_14_MONOMER_283 or MetaCyc_GHSL_14_MONOMER_284 or MetaCyc_GHSL_14_MONOMER_285 or MetaCyc_GHSL_14_MONOMER_286 or MetaCyc_GHSL_14_MONOMER_287 or MetaCyc_GHSL_14_MONOMER_288 or MetaCyc_GHSL_14_MONOMER_289 or MetaCyc_GHSL_14_MONOMER_290 or MetaCyc_GHSL_14_MONOMER_291 or MetaCyc_GHSL_14_MONOMER_292 or MetaCyc_GHSL_14_MONOMER_293 or MetaCyc_GHSL_14_MONOMER_294 or MetaCyc_GHSL_14_MONOMER_295 or MetaCyc_GHSL_14_MONOMER_296 or MetaCyc_GHSL_14_MONOMER_297 or MetaCyc_GHSL_14_MONOMER_298 or MetaCyc_GHSL_14_MONOMER_299 or MetaCyc_GHSL_14_MONOMER_300 or MetaCyc_GHSL_14_MONOMER_301 or MetaCyc_GHSL_14_MONOMER_302 or MetaCyc_GHSL_14_MONOMER_303 or MetaCyc_GHSL_14_MONOMER_304 or MetaCyc_GHSL_14_MONOMER_305 or MetaCyc_GHSL_14_MONOMER_306 or MetaCyc_GHSL_14_MONOMER_307 or MetaCyc_GHSL_14_MONOMER_308 or MetaCyc_GHSL_14_MONOMER_309 or MetaCyc_GHSL_14_MONOMER_310 or MetaCyc_GHSL_14_MONOMER_311 or MetaCyc_GHSL_14_MONOMER_312 or MetaCyc_GHSL_14_MONOMER_313 or MetaCyc_GHSL_14_MONOMER_314 or MetaCyc_GHSL_14_MONOMER_315 or MetaCyc_GHSL_14_MONOMER_316 or MetaCyc_GHSL_14_MONOMER_317 or MetaCyc_GHSL_14_MONOMER_318 or MetaCyc_GHSL_14_MONOMER_319 or MetaCyc_GHSL_14_MONOMER_320 or MetaCyc_GHSL_14_MONOMER_321 or MetaCyc_GHSL_14_MONOMER_322 or MetaCyc_GHSL_14_MONOMER_323 or MetaCyc_GHSL_14_MONOMER_324 or MetaCyc_GHSL_14_MONOMER_325 or MetaCyc_GHSL_14_MONOMER_326 or MetaCyc_GHSL_14_MONOMER_327 or MetaCyc_GHSL_14_MONOMER_328 or MetaCyc_GHSL_14_MONOMER_329 or MetaCyc_GHSL_14_MONOMER_330 or MetaCyc_GHSL_14_MONOMER_331 or MetaCyc_GHSL_14_MONOMER_332 or MetaCyc_GHSL_14_MONOMER_333 or MetaCyc_GHSL_14_MONOMER_334 or MetaCyc_GHSL_14_MONOMER_335 or MetaCyc_GHSL_14_MONOMER_336 or MetaCyc_GHSL_14_MONOMER_337 or MetaCyc_GHSL_14_MONOMER_338 or MetaCyc_GHSL_14_MONOMER_339 or MetaCyc_GHSL_14_MONOMER_340 or MetaCyc_GHSL_14_MONOMER_341 or MetaCyc_GHSL_14_MONOMER_342 or MetaCyc_GHSL_14_MONOMER_343 or MetaCyc_GHSL_14_MONOMER_344 or MetaCyc_GHSL_14_MONOMER_345 or MetaCyc_GHSL_14_MONOMER_346 or MetaCyc_GHSL_14_MONOMER_347 or MetaCyc_GHSL_14_MONOMER_348 or MetaCyc_GHSL_14_MONOMER_349 or MetaCyc_GHSL_14_MONOMER_350 or MetaCyc_GHSL_14_MONOMER_351 or MetaCyc_GHSL_14_MONOMER_352 or MetaCyc_GHSL_14_MONOMER_353 or MetaCyc_GHSL_14_MONOMER_354 or MetaCyc_GHSL_14_MONOMER_355 or MetaCyc_GHSL_14_MONOMER_356 or MetaCyc_GHSL_14_MONOMER_357 or MetaCyc_GHSL_14_MONOMER_358 or MetaCyc_GHSL_14_MONOMER_359 or MetaCyc_GHSL_14_MONOMER_360 or MetaCyc_GHSL_14_MONOMER_361 or MetaCyc_GHSL_14_MONOMER_362 or MetaCyc_GHSL_14_MONOMER_363 or MetaCyc_GHSL_14_MONOMER_364 or MetaCyc_GHSL_14_MONOMER_365 or MetaCyc_GHSL_14_MONOMER_366 or MetaCyc_GHSL_14_MONOMER_367 or MetaCyc_GHSL_14_MONOMER_368 or MetaCyc_GHSL_14_MONOMER_369 or MetaCyc_GHSL_14_MONOMER_370 or MetaCyc_GHSL_14_MONOMER_371 or MetaCyc_GHSL_14_MONOMER_372 or MetaCyc_GHSL_14_MONOMER_373 or MetaCyc_GHSL_14_MONOMER_374 or MetaCyc_GHSL_14_MONOMER_375 or MetaCyc_GHSL_14_MONOMER_376 or MetaCyc_GHSL_14_MONOMER_377 or MetaCyc_GHSL_14_MONOMER_378 or MetaCyc_GHSL_14_MONOMER_379 or MetaCyc_GHSL_14_MONOMER_380 or MetaCyc_GHSL_14_MONOMER_381 or MetaCyc_GHSL_14_MONOMER_382 or MetaCyc_GHSL_14_MONOMER_383 or MetaCyc_GHSL_14_MONOMER_384 or MetaCyc_GHSL_14_MONOMER_385 or MetaCyc_GHSL_4110_MONOMER | -